filtered-Reactions.tbl (DriesClose/Validation-PaRMMoSaHN): ISOBILE-BIOSYN
Organism: an organism or community that the file does not name
4 reactions and 2 genes.

1. 3alpha-Hydroxy-5beta-cholanate:NAD+ oxidoreductase, EC 1.1.1.52
   NAD + Lithocholate <=> H+ + NADH + 3-Oxo-5beta-cholanate  (cytosol)
   Genes: BPNJPA_01110 or BPNJPA_11620

2. lithocholate dehydrogenase, EC 1.1.1.392
   NADP + Lithocholate <=> H+ + NADPH + 3-Oxo-5beta-cholanate  (cytosol)
   Genes: BPNJPA_01110 or BPNJPA_11620

3. 3alpha-hydroxycholanate dehydrogenase (NADP+) utilizing DCA, EC 1.1.1.392
   NADP + Deoxycholate <=> H+ + NADPH + (5beta,12alpha)-12-hydroxy-3-oxocholan-24-oate  (cytosol)
   Genes: BPNJPA_01110 or BPNJPA_11620

4. 3alpha-hydroxycholanate dehydrogenase (NAD+) utilizing DCA
   NAD + Deoxycholate <=> H+ + NADH + (5beta,12alpha)-12-hydroxy-3-oxocholan-24-oate  (cytosol)
   Genes: BPNJPA_01110 or BPNJPA_11620